# Bacterial secretion system - Pseudomonas putida S16
KEGG pathway ppt03070
Organism: Pseudomonas putida S16 (Prokaryotes > Bacteria > other Gammaproteobacteria > Pseudomonas)
The steps and any description are KEGG's general ones. This genome's genes are matched to them by orthology.
Class: Environmental Information Processing > Membrane transport

## Genes
PPS_1440: outer membrane efflux protein [K12340]
PPS_4766: TolC family type I secretion outer membrane protein [K12340]
PPS_4768: HlyD family secretion protein [K11003]
PPS_4769: toxin secretion ABC transporter protein [K11004]
PPS_1091: general secretion pathway protein
PPS_2954: type II and III secretion system protein [K02453]
PPS_1090: type II secretion protein [K02452]
